One subsystem of 2775506928_genes (wtscott31/megasphaera-mjr8396c-gem), a genome-scale metabolic model of Megasphaera sp. MJR8396C: 7 reactions and 4 genes.

1. L-Aspartate:2-oxoglutarate aminotransferase, EC 2.6.1.1, 2.6.1.57, 2.6.1.27
   2-Oxoglutarate + L-Aspartate ⇌ L-Glutamate + Oxaloacetate  (cytosol)
   Genes: 2776382595 or 2776382817 or 2776382895 or 2776383065

2. L-Phenylalanine:2-oxoglutarate aminotransferase, EC 2.6.1.1, 2.6.1.57, 2.6.1.27
   2-Oxoglutarate + L-Phenylalanine ⇌ L-Glutamate + Phenylpyruvate  (cytosol)
   Genes: 2776382595 or 2776382817 or 2776382895 or 2776383065

3. L-Tyrosine:2-oxoglutarate aminotransferase, EC 2.6.1.1, 2.6.1.57, 2.6.1.27
   2-Oxoglutarate + L-Tyrosine ⇌ L-Glutamate + p-hydroxyphenylpyruvate  (cytosol)
   Genes: 2776382595 or 2776382817 or 2776382895 or 2776383065

4. L-Cysteine:2-oxoglutarate aminotransferase, EC 2.6.1.1, 2.6.1.57, 2.6.1.27
   2-Oxoglutarate + L-Cysteine ⇌ L-Glutamate + Mercaptopyruvate  (cytosol)
   Genes: 2776382595 or 2776382817 or 2776382895 or 2776383065

5. L-Cysteate:2-oxoglutarate aminotransferase, EC 2.6.1.1, 2.6.1.57, 2.6.1.27
   2-Oxoglutarate + L-Cysteate ⇌ L-Glutamate + 3-Sulfopyruvate  (cytosol)
   Genes: 2776382595 or 2776382817 or 2776382895 or 2776383065

6. 3-Sulfino-L-alanine:2-oxoglutarate aminotransferase, EC 2.6.1.1, 2.6.1.57, 2.6.1.27
   2-Oxoglutarate + 3-Sulfinoalanine ⇌ L-Glutamate + 3-Sulfinopyruvate  (cytosol)
   Genes: 2776382595 or 2776382817 or 2776382895 or 2776383065

7. L-erythro-4-Hydroxyglutamate:2-oxoglutarate aminotransferase, EC 2.6.1.1, 2.6.1.57, 2.6.1.27
   2-Oxoglutarate + (2S,4R)-2-amino-4-hydroxypentanedioate ⇌ L-Glutamate + (2R)-2-hydroxy-4-oxopentanedioate  (cytosol)
   Genes: 2776382595 or 2776382817 or 2776382895 or 2776383065

Subsystem: sulfolactate degradation III